Glycerophospholipid metabolism in Salmonella enterica subsp enterica serovar Newport str CVM 19447 (part 2 of 2)
Subsystem of AGORA2 Salmonella enterica subsp enterica serovar Newport str CVM 19447, a genome-scale metabolic model of Salmonella enterica subsp enterica serovar Newport str CVM 19447, version 2.01. It holds 203 reactions and 68 genes.

- Glycerol 3-phosphate + H+ + fa1coa,Iso-C14:0 CoA Isotetradecanoyl-CoA -> 1-isotetradecanoyl-sn-glycerol 3-phosphate (12-methyl-tridecanoyl, iso-C14) + CoA in the cytosol. isotetradecanoyl-glycerol-3-phosphate O-acyltransferase (EC 2.3.1.15), encoded by (WP_001272784.1 or SEEN447_RS39435) or (SEEN447_RS31240 and SEEN447_RS36820).
- 1-isotetradecanoyl-sn-glycerol 3-phosphate (12-methyl-tridecanoyl, iso-C14) + fa1coa,Iso-C14:0 CoA Isotetradecanoyl-CoA -> CoA + H+ + 1,2-diisotetradecanoyl-sn-glycerol 3-phosphate (12-methyl-tridecanoyl, iso-C14) in the cytosol. isotetradecanoyl-1-acylglycerol-3-phosphate O-acyltransferase (EC 2.3.1.51), encoded by WP_000965730.1 or SEEN447_RS31410.
- CTP + H+ + 1,2-diisotetradecanoyl-sn-glycerol 3-phosphate (12-methyl-tridecanoyl, iso-C14) -> CDP-1,2-diisotetradecanoylglycerol (12-methyl-tridecanoyl, iso-C14) + Diphosphate in the cytosol. isotetradecanoyl-phosphatidate cytidylyltransferase (EC 2.7.7.41), encoded by SEEN447_RS24625 or WP_000922422.1.
- CDP-1,2-diisotetradecanoylglycerol (12-methyl-tridecanoyl, iso-C14) + Glycerol 3-phosphate -> CMP + H+ + Phosphatidylglycerophosphate (12-methyltridecanoyl, iso-C14) in the cytosol. isotetradecanoyl-CDPdiacylglycerolsn-glycerol-3-phosphate 3-phosphatidyltransferase (EC 2.7.8.5), encoded by WP_001160192.1 or SEEN447_RS35455.
- H2O + Phosphatidylglycerophosphate (12-methyltridecanoyl, iso-C14) -> Phosphatidylglycerol (12-methyltridecanoyl, iso-C14) + phosphate in the cytosol. isotetradecanoyl-Phosphatidylglycerophosphate phosphohydrolase (EC 3.1.3.27), encoded by (WP_000154063.1 or SEEN447_RS44345) or (WP_000948651.1 or SEEN447_RS29095).
- CDP-1,2-diisotetradecanoylglycerol (12-methyl-tridecanoyl, iso-C14) + L-serine -> CMP + H+ + Phosphatidylserine (12-methyl-tridecanoyl, iso-C14) in the cytosol. isotetradecanoyl-CDPdiacylglycerol-serine O-phosphatidyltransferase (EC 2.7.8.8), encoded by SEEN447_RS41620.
- H+ + Phosphatidylserine (12-methyl-tridecanoyl, iso-C14) -> CO2 + Phosphatidylethanolamine (12-methyl-tridecanoyl, iso-C14) in the cytosol. isotetradecanoyl-phosphatidylserine decarboxylase (EC 4.1.1.65), encoded by SEEN447_RS38870.
- Glycerol 3-phosphate + H+ + fa3coa,Iso-C15:0 CoA Isopentadecanoyl-CoA -> 1-isopentadecanoyl-sn-glycerol 3-phosphate (13-methyl-tetradecanoyl, iso-C15) + CoA in the cytosol. isopentadecanoyl-glycerol-3-phosphate O-acyltransferase (EC 2.3.1.15), encoded by (SEEN447_RS39435 or WP_001272784.1) or (SEEN447_RS31240 and SEEN447_RS36820).
- 1-isopentadecanoyl-sn-glycerol 3-phosphate (13-methyl-tetradecanoyl, iso-C15) + fa3coa,Iso-C15:0 CoA Isopentadecanoyl-CoA -> CoA + H+ + 1,2-diisopentadecanoyl-sn-glycerol 3-phosphate (13-methyl-tetradecanoyl, iso-C15) in the cytosol. isopentadecanoyl-1-acylglycerol-3-phosphate O-acyltransferase (EC 2.3.1.51), encoded by WP_000965730.1 or SEEN447_RS31410.
- CTP + H+ + 1,2-diisopentadecanoyl-sn-glycerol 3-phosphate (13-methyl-tetradecanoyl, iso-C15) -> CDP-1,2-diisopentadecanoylglycerol (13-methyl-tetradecanoyl, iso-C15) + Diphosphate in the cytosol. isopentadecanoyl-phosphatidate cytidylyltransferase (EC 2.7.7.41), encoded by WP_000922422.1 or SEEN447_RS24625.
- CDP-1,2-diisopentadecanoylglycerol (13-methyl-tetradecanoyl, iso-C15) + Glycerol 3-phosphate -> CMP + H+ + Phosphatidylglycerophosphate (13-methyltetradecanoyl, iso-C15) in the cytosol. isopentadecanoyl-CDPdiacylglycerolsn-glycerol-3-phosphate 3-phosphatidyltransferase (EC 2.7.8.5), encoded by SEEN447_RS35455 or WP_001160192.1.
- H2O + Phosphatidylglycerophosphate (13-methyltetradecanoyl, iso-C15) -> Phosphatidylglycerol (13-methyltetradecanoyl, iso-C15) + phosphate in the cytosol. isopentadecanoyl-Phosphatidylglycerophosphate phosphohydrolase (EC 3.1.3.27), encoded by (SEEN447_RS44345 or WP_000154063.1) or (SEEN447_RS29095 or WP_000948651.1).
- CDP-1,2-diisopentadecanoylglycerol (13-methyl-tetradecanoyl, iso-C15) + L-serine -> CMP + H+ + Phosphatidylserine (13-methyl-tetradecanoyl, iso-C15) in the cytosol. isopentadecanoyl-CDPdiacylglycerol-serine O-phosphatidyltransferase (EC 2.7.8.8), encoded by SEEN447_RS41620.
- H+ + Phosphatidylserine (13-methyl-tetradecanoyl, iso-C15) -> CO2 + Phosphatidylethanolamine (13-methyl-tetradecanoyl, iso-C15) in the cytosol. isopentadecanoyl-phosphatidylserine decarboxylase (EC 4.1.1.65), encoded by SEEN447_RS38870.
- Glycerol 3-phosphate + H+ + fa6coa,Iso-C16:0 CoA Isohexadecanoyl-CoA -> 1-isohexadecanoyl-sn-glycerol 3-phosphate (14-methyl-pentadecanoyl, iso-C16) + CoA in the cytosol. isohexadecanoyl-glycerol-3-phosphate O-acyltransferase (EC 2.3.1.15), encoded by (SEEN447_RS39435 or WP_001272784.1) or (SEEN447_RS36820 and SEEN447_RS31240).
- 1-isohexadecanoyl-sn-glycerol 3-phosphate (14-methyl-pentadecanoyl, iso-C16) + fa6coa,Iso-C16:0 CoA Isohexadecanoyl-CoA -> CoA + H+ + 1,2-diisohexadecanoyl-sn-glycerol 3-phosphate (14-methyl-pentadecanoyl, iso-C16) in the cytosol. isohexadecanoyl-1-acylglycerol-3-phosphate O-acyltransferase (EC 2.3.1.51), encoded by WP_000965730.1 or SEEN447_RS31410.
- CTP + H+ + 1,2-diisohexadecanoyl-sn-glycerol 3-phosphate (14-methyl-pentadecanoyl, iso-C16) -> CDP-1,2-diisohexadecanoylglycerol (14-methyl-pentadecanoyl, iso-C16) + Diphosphate in the cytosol. isohexadecanoyl-phosphatidate cytidylyltransferase (EC 2.7.7.41), encoded by WP_000922422.1 or SEEN447_RS24625.
- CDP-1,2-diisohexadecanoylglycerol (14-methyl-pentadecanoyl, iso-C16) + Glycerol 3-phosphate -> CMP + H+ + Phosphatidylglycerophosphate (14-methylpentadecanoyl, iso-C16) in the cytosol. isohexadecanoyl-CDPdiacylglycerolsn-glycerol-3-phosphate 3-phosphatidyltransferase (EC 2.7.8.5), encoded by WP_001160192.1 or SEEN447_RS35455.
- H2O + Phosphatidylglycerophosphate (14-methylpentadecanoyl, iso-C16) -> Phosphatidylglycerol (14-methylpentadecanoyl, iso-C16) + phosphate in the cytosol. isohexadecanoyl-Phosphatidylglycerophosphate phosphohydrolase (EC 3.1.3.27), encoded by (SEEN447_RS44345 or WP_000154063.1) or (SEEN447_RS29095 or WP_000948651.1).
- CDP-1,2-diisohexadecanoylglycerol (14-methyl-pentadecanoyl, iso-C16) + L-serine -> CMP + H+ + Phosphatidylserine (14-methyl-pentadecanoyl, iso-C16) in the cytosol. isohexadecanoyl-CDPdiacylglycerol-serine O-phosphatidyltransferase (EC 2.7.8.8), encoded by SEEN447_RS41620.
- H+ + Phosphatidylserine (14-methyl-pentadecanoyl, iso-C16) -> CO2 + Phosphatidylethanolamine (14-methyl-pentadecanoyl, iso-C16) in the cytosol. isohexadecanoyl-phosphatidylserine decarboxylase (EC 4.1.1.65), encoded by SEEN447_RS38870.
- Glycerol 3-phosphate + fa11coa, Iso-C17:0 CoA Isoheptadecanoyl-CoA -> 1-isoheptadecanoyl-sn-glycerol 3-phosphate (15-methyl-hexadecanoyl, iso-C17) + CoA in the cytosol. isoheptadecanoyl-glycerol-3-phosphate O-acyltransferase (EC 2.3.1.15), encoded by (SEEN447_RS39435 or WP_001272784.1) or (SEEN447_RS31240 and SEEN447_RS36820).
- 1-isoheptadecanoyl-sn-glycerol 3-phosphate (15-methyl-hexadecanoyl, iso-C17) + fa11coa, Iso-C17:0 CoA Isoheptadecanoyl-CoA -> CoA + 1,2-diisoheptadecanoyl-sn-glycerol 3-phosphate (15-methyl-hexadecanoyl, iso-C17) in the cytosol. isoheptadecanoyl-1-acylglycerol-3-phosphate O-acyltransferase (EC 2.3.1.51), encoded by SEEN447_RS31410 or WP_000965730.1.
- CTP + H+ + 1,2-diisoheptadecanoyl-sn-glycerol 3-phosphate (15-methyl-hexadecanoyl, iso-C17) -> CDP-1,2-diisoheptadecanoylglycerol (15-methyl-hexadecanoyl, iso-C17) + Diphosphate in the cytosol. isoheptadecanoyl-phosphatidate cytidylyltransferase (EC 2.7.7.41), encoded by WP_000922422.1 or SEEN447_RS24625.
- CDP-1,2-diisoheptadecanoylglycerol (15-methyl-hexadecanoyl, iso-C17) + Glycerol 3-phosphate -> CMP + H+ + Phosphatidylglycerophosphate (15-methyl-hexadecanoyl, iso-C17) in the cytosol. isoheptadecanoyl-CDPdiacylglycerolsn-glycerol-3-phosphate 3-phosphatidyltransferase (EC 2.7.8.5), encoded by SEEN447_RS35455 or WP_001160192.1.
- H2O + Phosphatidylglycerophosphate (15-methyl-hexadecanoyl, iso-C17) -> Phosphatidylglycerol (15-methyl-hexadecanoyl, iso-C17) + phosphate in the cytosol. isoheptadecanoyl-Phosphatidylglycerophosphate phosphohydrolase (EC 3.1.3.27), encoded by (WP_000154063.1 or SEEN447_RS44345) or (WP_000948651.1 or SEEN447_RS29095).
- CDP-1,2-diisoheptadecanoylglycerol (15-methyl-hexadecanoyl, iso-C17) + L-serine -> CMP + H+ + Phosphatidylserine (15-methyl-hexadecanoyl, iso-C17) in the cytosol. isoheptadecanoyl-CDPdiacylglycerol-serine O-phosphatidyltransferase (EC 2.7.8.8), encoded by SEEN447_RS41620.
- H+ + Phosphatidylserine (15-methyl-hexadecanoyl, iso-C17) -> CO2 + Phosphatidylethanolamine (15-methyl-hexadecanoyl, iso-C17) in the cytosol. isoheptadecanoyl-phosphatidylserine decarboxylase (EC 4.1.1.65), encoded by SEEN447_RS38870.
- Glycerol 3-phosphate + NAD+ <-> Dihydroxyacetone phosphate + H+ + NADH in the cytosol. Glycerol-3-Phosphate Dehydrogenase (NAD) (EC 1.1.1.94), encoded by SEEN447_RS40130 or SEEN447_RS40130.
- Dihydroxyacetone phosphate + H2O -> glycerone + phosphate in the cytosol. Alkaline Phosphatase (EC 3.1.3.1), encoded by WP_031606651.1 or WP_000985571.1 or WP_000217910.1.
- Acyl coenzyme A + Dihydroxyacetone phosphate <-> 1-acylglycerone 3-phosphate(2-) + CoA + H+ in the cytosol. Acyl-CoA:glycerone-phosphate O-acyltransferase, encoded by WP_001122767.1 or SEEN447_RS39670.
- Glycerol 3-phosphate + NADP+ -> Dihydroxyacetone phosphate + H+ + NADPH in the cytosol. glycerol-3-phosphate dehydrogenase (NADP) (EC 1.1.1.94), encoded by SEEN447_RS40130 or SEEN447_RS40130.
- Glycerol 3-phosphate + Ubiquinone-8 -> Dihydroxyacetone phosphate + Ubiquinol-8 in the cytosol. glycerol-3-phosphate dehydrogenase (ubiquinone-8) (EC 1.1.99.5), encoded by WP_000448180.1.
- Glycerol 3-phosphate + Menaquinone 8 -> Dihydroxyacetone phosphate + Menaquinol 8 in the cytosol. glycerol-3-phosphate dehydrogenase (menaquinone-8) (EC 1.1.99.5), encoded by SEEN447_RS43315 or (SEEN447_RS27185 and (WP_000667146.1 or SEEN447_RS27180)).
- 2-Demethylmenaquinone 8 + Glycerol 3-phosphate -> 2-Demethylmenaquinol 8 + Dihydroxyacetone phosphate in the cytosol. glycerol-3-phosphate dehydrogenase (demethylmenaquinone-8) (EC 1.1.99.5), encoded by SEEN447_RS43315 or (SEEN447_RS27185 and (SEEN447_RS27180 or WP_000667146.1)).
- FAD + Glycerol 3-phosphate -> Dihydroxyacetone phosphate + FADH2 in the cytosol. glycerol 3 phosphate dehydrogenase FAD irreversible, encoded by (SEEN447_RS27180 or WP_000667146.1) or SEEN447_RS43315 or SEEN447_RS27185 or WP_000448180.1.
- CDP-1,2-ditetradecanoylglycerol + L-serine -> CMP + H+ + phosphatidylserine (ditetradecanoyl, n-C14:0) in the cytosol. Phosphatidylserine syntase (n-C14:0) (EC 2.7.8.8), encoded by SEEN447_RS41620.
- H+ + phosphatidylserine (ditetradecanoyl, n-C14:0) -> CO2 + phosphatidylethanolamine (ditetradecanoyl, n-C14:0) in the cytosol. Phosphatidylserine decarboxylase (n-C14:0) (EC 4.1.1.65), encoded by SEEN447_RS38870.
- N-Acyl-L-amino acid + H2O <-> R total + H+ + L-2-Amino acid in the cytosol. N-Acyl-L-amino-acid amidohydrolase, encoded by WP_001277820.1.
- ATP + CoA + Pimelate -> AMP + Pimeloyl-CoA + Diphosphate in the cytosol. 6-carboxyhexanoate-CoA ligase (EC 6.2.1.14), no gene assigned.
- 1,2-Diacyl-sn-glycerol (didodecanoyl, n-C12:0) + ATP -> ADP + H+ + 1,2-didodecanoyl-sn-glycerol 3-phosphate in the cytosol. diacylglycerol kinase (n-C12:0) (EC 2.7.1.107), encoded by SEEN447_RS39430 or WP_000002900.1.
- 1,2-Diacyl-sn-glycerol (ditetradecanoyl, n-C14:0) + ATP -> ADP + H+ + 1,2-ditetradecanoyl-sn-glycerol 3-phosphate in the cytosol. diacylglycerol kinase (n-C14:0) (EC 2.7.1.107), encoded by SEEN447_RS39430 or WP_000002900.1.
- 1,2-Diacyl-sn-glycerol (ditetradec-7-enoyl, n-C14:1) + ATP -> ADP + H+ + 1,2-ditetradec-7-enoyl-sn-glycerol 3-phosphate in the cytosol. diacylglycerol kinase (n-C14:1) (EC 2.7.1.107), encoded by WP_000002900.1 or SEEN447_RS39430.
- 1,2-Diacyl-sn-glycerol (dihexadecanoyl, n-C16:0) + ATP -> ADP + H+ + 1,2-dihexadecanoyl-sn-glycerol 3-phosphate in the cytosol. diacylglycerol kinase (n-C16:0) (EC 2.7.1.107), encoded by SEEN447_RS39430 or WP_000002900.1.
- 1,2-Diacyl-sn-glycerol (dihexadec-9-enoyl, n-C16:1) + ATP -> ADP + H+ + 1,2-dihexadec-9-enoyl-sn-glycerol 3-phosphate in the cytosol. diacylglycerol kinase (n-C16:1) (EC 2.7.1.107), encoded by SEEN447_RS39430 or WP_000002900.1.
- 1,2-Diacyl-sn-glycerol (dioctadecanoyl, n-C18:0) + ATP -> ADP + H+ + 1,2-dioctadecanoyl-sn-glycerol 3-phosphate in the cytosol. diacylglycerol kinase (n-C18:0) (EC 2.7.1.107), encoded by SEEN447_RS39430 or WP_000002900.1.
- 1,2-Diacyl-sn-glycerol (dioctadec-11-enoyl, n-C18:1) + ATP -> ADP + H+ + 1,2-dioctadec-11-enoyl-sn-glycerol 3-phosphate in the cytosol. diacylglycerol kinase (n-C18:1) (EC 2.7.1.107), encoded by SEEN447_RS39430 or WP_000002900.1.
- (2-Aminoethyl)phosphonate + CTP + H+ -> CMP-2-aminoethylphosphonate + Diphosphate in the cytosol. Ethanolamine-Phosphate Cytidylyltransferase (EC 2.7.7.14), encoded by SEEN447_RS28040.
- sn-Glycero-3-phosphocholine + H2O -> Choline + Glycerol 3-phosphate + H+ in the cytosol. Glycerophosphodiester Phosphodiesterase (Glycerophosphocholine) (EC 3.1.4.2, 3.1.4.46), encoded by (SEEN447_RS43185 or WP_000858952.1 or WP_000073547.1) or SEEN447_RS27195.
- Choline + NADP+ <-> betaine aldehyde + H+ + NADPH in the cytosol. Choline dehydrogenase (NADP), encoded by WP_000645183.1 or WP_000152553.1 or SEEN447_RS28905 or WP_000864926.1 or SEEN447_RS29795 or SEEN447_RS25135.
- cholesterol + Phosphatidylcholine -> lysophosphatidylcholine + cholesterol ester in the cytosol. Phosphatidylcholine:Sterol O-Acyltransferase (EC 2.3.1.43), encoded by SEEN447_RS39880 or WP_000118953.1.
- 2-Acyl-Sn-Glycero-3-Phosphocholine <-> lysophosphatidylcholine in the cytosol. Lysolecithin 2,3-acylmutase, encoded by SEEN447_RS32375 or WP_000071169.1.
- 1,2-Dianteisoheptadecanoyl-sn-glycerol + ATP -> ADP + H+ + 1,2-dianteisoheptadecanoyl-sn-glycerol 3-phosphate (14-methyl-hexadecanoyl, anteiso-C17) in the cytosol. anteisoheptadecanoyl-Diacylglycerol kinase (EC 2.7.1.107), encoded by WP_000002900.1 or SEEN447_RS39430.
- 1,2-Dianteisopentadecanoyl-sn-glycerol + ATP -> ADP + H+ + 1,2-dianteisopentadecanoyl-sn-glycerol 3-phosphate (12-methyl-tetradecanoyl, anteiso-C15) in the cytosol. anteisopentadecanoyl-Diacylglycerol kinase (EC 2.7.1.107), encoded by WP_000002900.1 or SEEN447_RS39430.
- 1,2-Diisoheptadecanoyl-sn-glycerol + ATP -> ADP + H+ + 1,2-diisoheptadecanoyl-sn-glycerol 3-phosphate (15-methyl-hexadecanoyl, iso-C17) in the cytosol. isoheptadecanoyl-Diacylglycerol kinase (EC 2.7.1.107), encoded by WP_000002900.1 or SEEN447_RS39430.
- 1,2-Diisohexadecanoyl-sn-glycerol + ATP -> ADP + H+ + 1,2-diisohexadecanoyl-sn-glycerol 3-phosphate (14-methyl-pentadecanoyl, iso-C16) in the cytosol. isohexadecanoyl-Diacylglycerol kinase (EC 2.7.1.107), encoded by WP_000002900.1 or SEEN447_RS39430.
- 1,2-Diisopentadecanoyl-sn-glycerol + ATP -> ADP + H+ + 1,2-diisopentadecanoyl-sn-glycerol 3-phosphate (13-methyl-tetradecanoyl, iso-C15) in the cytosol. isopentadecanoyl-Diacylglycerol kinase (EC 2.7.1.107), encoded by SEEN447_RS39430 or WP_000002900.1.
- 1,2-Diisotetradecanoyl-sn-glycerol + ATP -> ADP + H+ + 1,2-diisotetradecanoyl-sn-glycerol 3-phosphate (12-methyl-tridecanoyl, iso-C14) in the cytosol. isotetradecanoyl-Diacylglycerol kinase (EC 2.7.1.107), encoded by WP_000002900.1 or SEEN447_RS39430.
- 1-Acyl-sn-glycero-3-phosphoethanolamine (n-C12:0) + H2O -> laurate + sn-Glycero-3-phosphoethanolamine + H+ in the cytosol. Lysophospholipase L1 (2-acylglycerophosphoethanolamine, n-C12:0) (EC 3.1.1.5), encoded by SEEN447_RS44930 or WP_000487685.1.
- sn-Glycero-3-phosphoethanolamine + H2O -> Ethanolamine + Glycerol 3-phosphate + H+ in the cytosol. Glycerophosphodiester phosphodiesterase (Glycerophosphoethanolamine) (EC 3.1.4.46), encoded by (WP_000073547.1 or WP_000858952.1 or SEEN447_RS43185) or SEEN447_RS27195.
- 1-Acyl-sn-glycero-3-phosphoethanolamine (n-C14:0) + H2O -> sn-Glycero-3-phosphoethanolamine + H+ + tetradecanoate (n-C14:0) in the cytosol. Lysophospholipase L1 (2-acylglycerophosphoethanolamine, n-C14:0) (EC 3.1.1.5), encoded by SEEN447_RS44930 or WP_000487685.1.
- 1-Acyl-sn-glycero-3-phosphoethanolamine (n-C14:1) + H2O -> sn-Glycero-3-phosphoethanolamine + H+ + tetradecenoate (n-C14:1) in the cytosol. Lysophospholipase L1 (2-acylglycerophosphoethanolamine, n-C14:1) (EC 3.1.1.5), encoded by WP_000487685.1 or SEEN447_RS44930.
- 1-Acyl-sn-glycero-3-phosphoethanolamine (n-C16:0) + H2O -> sn-Glycero-3-phosphoethanolamine + H+ + Hexadecanoate (n-C16:0) in the cytosol. Lysophospholipase L1 (2-acylglycerophosphoethanolamine, n-C16:0) (EC 3.1.1.5), encoded by WP_000487685.1 or SEEN447_RS44930.
- 1-Acyl-sn-glycero-3-phosphoethanolamine (n-C16:1) + H2O -> sn-Glycero-3-phosphoethanolamine + H+ + Hexadecenoate (n-C16:1) in the cytosol. Lysophospholipase L1 (2-acylglycerophosphoethanolamine, n-C16:1) (EC 3.1.1.5), encoded by WP_000487685.1 or SEEN447_RS44930.
- 1-Acyl-sn-glycero-3-phosphoethanolamine (n-C18:0) + H2O -> sn-Glycero-3-phosphoethanolamine + H+ + octadecanoate (n-C18:0) in the cytosol. Lysophospholipase L1 (2-acylglycerophosphoethanolamine, n-C18:0) (EC 3.1.1.5), encoded by WP_000487685.1 or SEEN447_RS44930.
- 1-Acyl-sn-glycero-3-phosphoethanolamine (n-C18:1) + H2O -> sn-Glycero-3-phosphoethanolamine + H+ + octadecenoate (n-C18:1) in the cytosol. Lysophospholipase L1 (2-acylglycerophosphoethanolamine, n-C18:1) (EC 3.1.1.5), encoded by WP_000487685.1 or SEEN447_RS44930.
- 1-Acyl-sn-glycero-3-phosphoglycerol (n-C12:0) + H2O -> laurate + Glycerophosphoglycerol + H+ in the cytosol. Lysophospholipase L1 (2-acylglycerophosphoglycerol, n-C12:0) (EC 3.1.1.5), encoded by WP_000487685.1 or SEEN447_RS44930.
- Glycerophosphoglycerol + H2O -> Glycerol 3-phosphate + Glycerol + H+ in the cytosol. Glycerophosphodiester phosphodiesterase (Glycerophosphoglycerol) (EC 3.1.4.46), encoded by (WP_000073547.1 or WP_000858952.1 or SEEN447_RS43185) or SEEN447_RS27195.
- 1-Acyl-sn-glycero-3-phosphoglycerol (n-C14:0) + H2O -> Glycerophosphoglycerol + H+ + tetradecanoate (n-C14:0) in the cytosol. Lysophospholipase L1 (2-acylglycerophosphoglycerol, n-C14:0) (EC 3.1.1.5), encoded by SEEN447_RS44930 or WP_000487685.1.
- 1-Acyl-sn-glycero-3-phosphoglycerol (n-C14:1) + H2O -> Glycerophosphoglycerol + H+ + tetradecenoate (n-C14:1) in the cytosol. Lysophospholipase L1 (2-acylglycerophosphoglycerol, n-C14:1) (EC 3.1.1.5), encoded by WP_000487685.1 or SEEN447_RS44930.
- 1-Acyl-sn-glycero-3-phosphoglycerol (n-C16:0) + H2O -> Glycerophosphoglycerol + H+ + Hexadecanoate (n-C16:0) in the cytosol. Lysophospholipase L1 (2-acylglycerophosphoglycerol, n-C16:0) (EC 3.1.1.5), encoded by SEEN447_RS44930 or WP_000487685.1.
- 1-Acyl-sn-glycero-3-phosphoglycerol (n-C16:1) + H2O -> Glycerophosphoglycerol + H+ + Hexadecenoate (n-C16:1) in the cytosol. Lysophospholipase L1 (2-acylglycerophosphoglycerol, n-C16:1) (EC 3.1.1.5), encoded by WP_000487685.1 or SEEN447_RS44930.
- 1-Acyl-sn-glycero-3-phosphoglycerol (n-C18:0) + H2O -> Glycerophosphoglycerol + H+ + octadecanoate (n-C18:0) in the cytosol. Lysophospholipase L1 (2-acylglycerophosphoglycerol, n-C18:0) (EC 3.1.1.5), encoded by SEEN447_RS44930 or WP_000487685.1.
- 1-Acyl-sn-glycero-3-phosphoglycerol (n-C18:1) + H2O -> Glycerophosphoglycerol + H+ + octadecenoate (n-C18:1) in the cytosol. Lysophospholipase L1 (2-acylglycerophosphoglycerol, n-C18:1) (EC 3.1.1.5), encoded by SEEN447_RS44930 or WP_000487685.1.
- 2-dodecanoyl-sn-glycerol 3-phosphate + H2O -> laurate + Glycerol 3-phosphate + 2 H+ in the cytosol. Lysophospholipase L2 (2-acylglycerophosphotidate, n-C12:0) (EC 3.1.1.5), encoded by SEEN447_RS44930 or WP_000487685.1.
- 2-tetradecanoyl-sn-glycerol 3-phosphate + H2O -> Glycerol 3-phosphate + 2 H+ + tetradecanoate (n-C14:0) in the cytosol. Lysophospholipase L2 (2-acylglycerophosphotidate, n-C14:0) (EC 3.1.1.5), encoded by WP_000487685.1 or SEEN447_RS44930.
- 2-tetradec-7-enoyl-sn-glycerol 3-phosphate + H2O -> Glycerol 3-phosphate + 2 H+ + tetradecenoate (n-C14:1) in the cytosol. Lysophospholipase L2 (2-acylglycerophosphotidate, n-C14:1) (EC 3.1.1.5), encoded by WP_000487685.1 or SEEN447_RS44930.
- 2-hexadecanoyl-sn-glycerol 3-phosphate + H2O -> Glycerol 3-phosphate + 2 H+ + Hexadecanoate (n-C16:0) in the cytosol. Lysophospholipase L2 (2-acylglycerophosphotidate, n-C16:0) (EC 3.1.1.5), encoded by SEEN447_RS44930 or WP_000487685.1.
- 2-hexadec-9-enoyl-sn-glycerol 3-phosphate + H2O -> Glycerol 3-phosphate + 2 H+ + Hexadecenoate (n-C16:1) in the cytosol. Lysophospholipase L2 (2-acylglycerophosphotidate, n-C16:1) (EC 3.1.1.5), encoded by SEEN447_RS44930 or WP_000487685.1.
- 2-octadecanoyl-sn-glycerol 3-phosphate + H2O -> Glycerol 3-phosphate + 2 H+ + octadecanoate (n-C18:0) in the cytosol. Lysophospholipase L2 (2-acylglycerophosphotidate, n-C18:0) (EC 3.1.1.5), encoded by SEEN447_RS44930 or WP_000487685.1.
- 2-octadec-11-enoyl-sn-glycerol 3-phosphate + H2O -> Glycerol 3-phosphate + 2 H+ + octadecenoate (n-C18:1) in the cytosol. Lysophospholipase L2 (2-acylglycerophosphotidate, n-C18:1) (EC 3.1.1.5), encoded by WP_000487685.1 or SEEN447_RS44930.
- 2-Acyl-sn-glycero-3-phosphoethanolamine (n-C12:0) + H2O -> laurate + sn-Glycero-3-phosphoethanolamine + H+ in the cytosol. Lysophospholipase L2 (2-acylglycerophosphoethanolamine, n-C12:0) (EC 3.1.1.5), encoded by SEEN447_RS44930 or WP_000487685.1.
- 2-Acyl-sn-glycero-3-phosphoethanolamine (n-C14:0) + H2O -> sn-Glycero-3-phosphoethanolamine + H+ + tetradecanoate (n-C14:0) in the cytosol. Lysophospholipase L2 (2-acylglycerophosphoethanolamine, n-C14:0) (EC 3.1.1.5), encoded by WP_000487685.1 or SEEN447_RS44930.
- 2-Acyl-sn-glycero-3-phosphoethanolamine (n-C14:1) + H2O -> sn-Glycero-3-phosphoethanolamine + H+ + tetradecenoate (n-C14:1) in the cytosol. Lysophospholipase L2 (2-acylglycerophosphoethanolamine, n-C14:1) (EC 3.1.1.5), encoded by SEEN447_RS44930 or WP_000487685.1.
- 2-Acyl-sn-glycero-3-phosphoethanolamine (n-C16:0) + H2O -> sn-Glycero-3-phosphoethanolamine + H+ + Hexadecanoate (n-C16:0) in the cytosol. Lysophospholipase L2 (2-acylglycerophosphoethanolamine, n-C16:0) (EC 3.1.1.5), encoded by SEEN447_RS44930 or WP_000487685.1.
- 2-Acyl-sn-glycero-3-phosphoethanolamine (n-C16:1) + H2O -> sn-Glycero-3-phosphoethanolamine + H+ + Hexadecenoate (n-C16:1) in the cytosol. Lysophospholipase L2 (2-acylglycerophosphoethanolamine, n-C16:1) (EC 3.1.1.5), encoded by WP_000487685.1 or SEEN447_RS44930.
- 2-Acyl-sn-glycero-3-phosphoethanolamine (n-C18:0) + H2O -> sn-Glycero-3-phosphoethanolamine + H+ + octadecanoate (n-C18:0) in the cytosol. Lysophospholipase L2 (2-acylglycerophosphoethanolamine, n-C18:0) (EC 3.1.1.5), encoded by WP_000487685.1 or SEEN447_RS44930.
- 2-Acyl-sn-glycero-3-phosphoethanolamine (n-C18:1) + H2O -> sn-Glycero-3-phosphoethanolamine + H+ + octadecenoate (n-C18:1) in the cytosol. Lysophospholipase L2 (2-acylglycerophosphoethanolamine, n-C18:1) (EC 3.1.1.5), encoded by WP_000487685.1 or SEEN447_RS44930.
- 2-Acyl-sn-glycero-3-phosphoglycerol (n-C12:0) + H2O -> laurate + Glycerophosphoglycerol + H+ in the cytosol. Lysophospholipase L2 (2-acylglycerophosphoglycerol, n-C12:0) (EC 3.1.1.5), encoded by WP_000487685.1 or SEEN447_RS44930.
- 2-Acyl-sn-glycero-3-phosphoglycerol (n-C14:0) + H2O -> Glycerophosphoglycerol + H+ + tetradecanoate (n-C14:0) in the cytosol. Lysophospholipase L2 (2-acylglycerophosphoglycerol, n-C14:0) (EC 3.1.1.5), encoded by SEEN447_RS44930 or WP_000487685.1.
- 2-Acyl-sn-glycero-3-phosphoglycerol (n-C14:1) + H2O -> Glycerophosphoglycerol + H+ + tetradecenoate (n-C14:1) in the cytosol. Lysophospholipase L2 (2-acylglycerophosphoglycerol, n-C14:1) (EC 3.1.1.5), encoded by WP_000487685.1 or SEEN447_RS44930.
- 2-Acyl-sn-glycero-3-phosphoglycerol (n-C16:0) + H2O -> Glycerophosphoglycerol + H+ + Hexadecanoate (n-C16:0) in the cytosol. Lysophospholipase L2 (2-acylglycerophosphoglycerol, n-C16:0) (EC 3.1.1.5), encoded by SEEN447_RS44930 or WP_000487685.1.
- 2-Acyl-sn-glycero-3-phosphoglycerol (n-C16:1) + H2O -> Glycerophosphoglycerol + H+ + Hexadecenoate (n-C16:1) in the cytosol. Lysophospholipase L2 (2-acylglycerophosphoglycerol, n-C16:1) (EC 3.1.1.5), encoded by WP_000487685.1 or SEEN447_RS44930.
- 2-Acyl-sn-glycero-3-phosphoglycerol (n-C18:0) + H2O -> Glycerophosphoglycerol + H+ + octadecanoate (n-C18:0) in the cytosol. Lysophospholipase L2 (2-acylglycerophosphoglycerol, n-C18:0) (EC 3.1.1.5), encoded by SEEN447_RS44930 or WP_000487685.1.
- 2-Acyl-sn-glycero-3-phosphoglycerol (n-C18:1) + H2O -> Glycerophosphoglycerol + H+ + octadecenoate (n-C18:1) in the cytosol. Lysophospholipase L2 (2-acylglycerophosphoglycerol, n-C18:1) (EC 3.1.1.5), encoded by WP_000487685.1 or SEEN447_RS44930.
- H2O + Serine phosphoethanolamine <-> O-phosphonatoethanaminium(1-) + H+ + L-serine in the cytosol. Serine-phosphoethanolamine ethanolaminephosphohydrolase, encoded by SEEN447_RS31360.
- CTP + O-phosphonatoethanaminium(1-) + H+ -> CDP-ethanolamine(1-) + Diphosphate in the cytosol. Phosphoethanolamine Cytidyltransferase (EC 2.7.7.14), encoded by SEEN447_RS28040.
- 1-alkyl 2-acylglycerol + CDP-ethanolamine(1-) + H+ -> 1-alkyl 2-acylglycerol 3-phosphoethanolamine + CMP + H2O in the cytosol. Alkyl Acylglycerol Phosphoethanolamine Transferase, encoded by SEEN447_RS26290 or WP_000964141.1.
- S-Adenosyl-L-methionine + O-phosphonatoethanaminium(1-) <-> N-methylethanolaminium phosphate(1-) + S-Adenosyl-L-homocysteine + H+ in the cytosol. S-Adenosyl-L-Methionine:Ethanolamine-Phosphate N-Methyltransferase (EC 2.1.1.103), encoded by WP_000138962.1.
- N-methylethanolaminium phosphate(1-) + CTP + H+ <-> CDP-N-methylethanolamine + Diphosphate in the cytosol. CTP:N-methylethanolamine-phosphate cytidylyltransferase, encoded by SEEN447_RS27865 or WP_000741641.1.